A KEGG organism pathway
Organism: Proteus mirabilis BB2000 (Prokaryotes > Bacteria > Enterobacteria > Proteus) (part 3 of 8)
Genes are placed on KEGG's reference pathway by orthology. The organism may not use every step.

Reaction sequence 17
4. 4-(Cytidine 5'-diphospho)-2-C-methyl-D-erythritol <=> 2-Phospho-4-(cytidine 5'-diphospho)-2-C-methyl-D-erythritol. 4-(Cytidine 5'-diphospho)-2-C-methyl-D-erythritol + ATP <=> 2-Phospho-4-(cytidine 5'-diphospho)-2-C-methyl-D-erythritol + ADP (R05634, EC 2.7.1.148). Catalysed by 4-diphosphocytidyl-2-C-methyl-D-erythritol kinase: ipk (BB2000_1121).
5. 2-Phospho-4-(cytidine 5'-diphospho)-2-C-methyl-D-erythritol <=> 2-C-Methyl-D-erythritol 2,4-cyclodiphosphate. 2-Phospho-4-(cytidine 5'-diphospho)-2-C-methyl-D-erythritol <=> 2-C-Methyl-D-erythritol 2,4-cyclodiphosphate + CMP (R05637, EC 4.6.1.12). Catalysed by 2-C-methyl-D-erythritol 2,4-cyclodiphosphate synthase: ispF (BB2000_2372).
6. 2-C-Methyl-D-erythritol 2,4-cyclodiphosphate <=> 1-Hydroxy-2-methyl-2-butenyl 4-diphosphate. 2-C-Methyl-D-erythritol 2,4-cyclodiphosphate + 2 Reduced ferredoxin <=> 1-Hydroxy-2-methyl-2-butenyl 4-diphosphate + H2O + 2 Oxidized ferredoxin (R08689, EC 1.17.7.1). Catalysed by (E)-4-hydroxy-3-methylbut-2-enyl-diphosphate synthase: ispG (BB2000_1961). Alternatively: 1-Hydroxy-2-methyl-2-butenyl 4-diphosphate + H2O + Oxidized flavodoxin <=> 2-C-Methyl-D-erythritol 2,4-cyclodiphosphate + Reduced flavodoxin (R10859, EC 1.17.7.3). Catalysed by (E)-4-hydroxy-3-methylbut-2-enyl-diphosphate synthase: ispG.
7. 1-Hydroxy-2-methyl-2-butenyl 4-diphosphate <=> Isopentenyl diphosphate. 1-Hydroxy-2-methyl-2-butenyl 4-diphosphate + 2 Reduced ferredoxin + 2 H+ <=> Isopentenyl diphosphate + 2 Oxidized ferredoxin + H2O (R05884, EC 1.17.7.4). Catalysed by 4-hydroxy-3-methylbut-2-en-1-yl diphosphate reductase: ispH (BB2000_0183).
8. Isopentenyl diphosphate <=> Dimethylallyl diphosphate (R01123, EC 5.3.3.2). Catalysed by isopentenyl-diphosphate Delta-isomerase: BB2000_2773.

Reaction sequence 18 (genes listed for only part of it)
1. Sulfur-carrier protein <=> Adenylyl-[sulfur-carrier protein]. Sulfur-carrier protein + ATP <=> Adenylyl-[sulfur-carrier protein] + Diphosphate (R07459, EC 2.7.7.73). Catalysed by sulfur carrier protein ThiS adenylyltransferase: thiF (BB2000_2790).
2. Adenylyl-[sulfur-carrier protein] <=> Thiocarboxy-[sulfur-carrier protein]. [Enzyme]-S-sulfanylcysteine + Adenylyl-[sulfur-carrier protein] + Reduced acceptor <=> AMP + Thiocarboxy-[sulfur-carrier protein] + [Enzyme]-cysteine + Acceptor (R07461, EC 2.8.1.4). Catalysed by tRNA uracil 4-sulfurtransferase: thiI (BB2000_0256).
3. New starting compound: L-Tyrosine <=> Iminoglycine. L-Tyrosine + S-Adenosyl-L-methionine + Reduced acceptor <=> Iminoglycine + 4-Cresol + 5'-Deoxyadenosine + L-Methionine + Acceptor (R10246, EC 4.1.99.19). Catalysed by 2-iminoacetate synthase: thiH (BB2000_2793).
4. 1-Deoxy-D-xylulose 5-phosphate + Iminoglycine + Thiocarboxy-[sulfur-carrier protein] <=> 2-[(2R,5Z)-2-Carboxy-4-methylthiazol-5(2H)-ylidene]ethyl phosphate. 1-Deoxy-D-xylulose 5-phosphate + Iminoglycine + Thiocarboxy-[sulfur-carrier protein] <=> 2-[(2R,5Z)-2-Carboxy-4-methylthiazol-5(2H)-ylidene]ethyl phosphate + Sulfur-carrier protein + 2 H2O (R10247, EC 2.8.1.10). Catalysed by thiazole synthase: thiG (BB2000_2792).
5. 2-[(2R,5Z)-2-Carboxy-4-methylthiazol-5(2H)-ylidene]ethyl phosphate <=> 2-(2-Carboxy-4-methylthiazol-5-yl)ethyl phosphate. Reaction R09977. No gene is listed for this step.
6. New starting compound: Aminoimidazole ribotide <=> 4-Amino-2-methyl-5-(phosphooxymethyl)pyrimidine. Aminoimidazole ribotide + S-Adenosyl-L-methionine <=> 4-Amino-2-methyl-5-(phosphooxymethyl)pyrimidine + 5'-Deoxyadenosine + L-Methionine + Formate + CO (R03472, EC 4.1.99.17). Catalysed by phosphomethylpyrimidine synthase: thiC (BB2000_2788).
7. 4-Amino-2-methyl-5-(phosphooxymethyl)pyrimidine <=> 4-Amino-5-hydroxymethyl-2-methylpyrimidine diphosphate. ATP + 4-Amino-2-methyl-5-(phosphooxymethyl)pyrimidine <=> ADP + 4-Amino-5-hydroxymethyl-2-methylpyrimidine diphosphate (R04509, EC 2.7.4.7). Catalysed by hydroxymethylpyrimidine/phosphomethylpyrimidine kinase: thiD (BB2000_1681).
8. 4-Amino-5-hydroxymethyl-2-methylpyrimidine diphosphate + 2-(2-Carboxy-4-methylthiazol-5-yl)ethyl phosphate <=> Thiamin monophosphate. 4-Amino-5-hydroxymethyl-2-methylpyrimidine diphosphate + 2-(2-Carboxy-4-methylthiazol-5-yl)ethyl phosphate <=> Thiamin monophosphate + Diphosphate + CO2 (R10712, EC 2.5.1.3). Catalysed by thiamine-phosphate pyrophosphorylase: thiE (BB2000_2789).
9. Thiamin monophosphate <=> Thiamin diphosphate. ATP + Thiamin monophosphate <=> ADP + Thiamin diphosphate (R00617, EC 2.7.4.16). Catalysed by thiamine-monophosphate kinase: thiL (BB2000_0242).

Reaction sequence 19
1. ADP <=> dADP. dADP + Thioredoxin disulfide + H2O <=> Thioredoxin + ADP (R02017, EC 1.17.4.1). Catalysed by ribonucleoside-diphosphate reductase alpha chain: nrdE (BB2000_0559), nrdA (BB2000_1841); ribonucleoside-diphosphate reductase beta chain: nrdF (BB2000_0558), nrdB (BB2000_1842).
2. dADP <=> dATP. ATP + dADP <=> ADP + dATP (R01137, EC 2.7.4.6). Catalysed by nucleoside-diphosphate kinase: ndk (BB2000_1965).
3. New starting compound: GDP <=> dGDP. dGDP + Thioredoxin disulfide + H2O <=> GDP + Thioredoxin (R02019, EC 1.17.4.1). Catalysed by ribonucleoside-diphosphate reductase alpha chain: nrdE, nrdA; ribonucleoside-diphosphate reductase beta chain: nrdF, nrdB.
4. dGDP <=> dGTP. ATP + dGDP <=> ADP + dGTP (R01857, EC 2.7.4.6). Catalysed by nucleoside-diphosphate kinase: ndk.
5. New starting compound: CDP <=> dCDP. dCDP + Thioredoxin disulfide + H2O <=> Thioredoxin + CDP (R02024, EC 1.17.4.1). Catalysed by ribonucleoside-diphosphate reductase alpha chain: nrdE, nrdA; ribonucleoside-diphosphate reductase beta chain: nrdF, nrdB.
6. dCDP <=> dCTP. ATP + dCDP <=> ADP + dCTP (R02326, EC 2.7.4.6). Catalysed by nucleoside-diphosphate kinase: ndk.
7. New starting compound: UDP <=> dUDP. dUDP + Thioredoxin disulfide + H2O <=> Thioredoxin + UDP (R02018, EC 1.17.4.1). Catalysed by ribonucleoside-diphosphate reductase alpha chain: nrdE, nrdA; ribonucleoside-diphosphate reductase beta chain: nrdF, nrdB.
8. dUDP <=> dUTP. ATP + dUDP <=> ADP + dUTP (R02331, EC 2.7.4.6). Catalysed by nucleoside-diphosphate kinase: ndk.

Reaction sequence 20
1. Oxaloacetate <=> Phosphoenolpyruvate. ATP + Oxaloacetate <=> ADP + Phosphoenolpyruvate + CO2 (R00341, EC 4.1.1.49). Catalysed by phosphoenolpyruvate carboxykinase (ATP): pckA (BB2000_3029).
2. Phosphoenolpyruvate <=> 2-Phospho-D-glycerate. 2-Phospho-D-glycerate <=> Phosphoenolpyruvate + H2O (R00658, EC 4.2.1.11). Catalysed by enolase 1/2/3: eno (BB2000_0371).
3. 2-Phospho-D-glycerate <=> 3-Phospho-D-glycerate (R01518, EC 5.4.2.11). Catalysed by 2,3-bisphosphoglycerate-dependent phosphoglycerate mutase: gpmA (BB2000_0659); 2,3-bisphosphoglycerate-dependent phosphoglycerate mutase: gpmB (BB2000_0161).
4. 3-Phospho-D-glycerate <=> 3-Phospho-D-glyceroyl phosphate. ATP + 3-Phospho-D-glycerate <=> ADP + 3-Phospho-D-glyceroyl phosphate (R01512, EC 2.7.2.3). Catalysed by phosphoglycerate kinase: pgk (BB2000_0393).
5. 3-Phospho-D-glyceroyl phosphate <=> D-Glyceraldehyde 3-phosphate. D-Glyceraldehyde 3-phosphate + Orthophosphate + NAD+ <=> 3-Phospho-D-glyceroyl phosphate + NADH + H+ (R01061, EC 1.2.1.12). Catalysed by glyceraldehyde 3-phosphate dehydrogenase (phosphorylating): gapA (BB2000_1539).
6. D-Glyceraldehyde 3-phosphate <=> Glycerone phosphate (R01015, EC 5.3.1.1). Catalysed by triosephosphate isomerase (TIM): tpiA (BB2000_3223).
7. Glycerone phosphate + D-Glyceraldehyde 3-phosphate <=> D-Fructose 1,6-bisphosphate. D-Fructose 1,6-bisphosphate <=> Glycerone phosphate + D-Glyceraldehyde 3-phosphate (R01068, EC 4.1.2.13). Catalysed by fructose-bisphosphate aldolase, class II: fbaA (BB2000_0394); fructose-bisphosphate aldolase, class I: fbaB (BB2000_1680).
8. D-Fructose 1,6-bisphosphate <=> D-Fructose 6-phosphate. D-Fructose 1,6-bisphosphate + H2O <=> D-Fructose 6-phosphate + Orthophosphate (R00762, EC 3.1.3.11). Catalysed by fructose-1,6-bisphosphatase II: glpX (BB2000_1566); fructose-1,6-bisphosphatase I: fbp (BB2000_3437).

Reaction sequence 21
1. L-Glutamyl-tRNA(Glu) <=> (S)-4-Amino-5-oxopentanoate. Reaction R04109 (hemA), as in step 2 of reaction sequence 8.
2. (S)-4-Amino-5-oxopentanoate <=> 5-Aminolevulinate. Reaction R02272 (hemL), as in step 3 of reaction sequence 8.
3. 5-Aminolevulinate <=> Porphobilinogen. Reaction R00036 (hemB), as in step 4 of reaction sequence 8.
4. Porphobilinogen <=> Hydroxymethylbilane. Reaction R00084 (hemC), as in step 5 of reaction sequence 8.
5. Hydroxymethylbilane <=> Uroporphyrinogen III. Reaction R03165 (hemD), as in step 6 of reaction sequence 8.
6. Uroporphyrinogen III <=> Precorrin 2. 2 S-Adenosyl-L-methionine + Uroporphyrinogen III <=> 2 S-Adenosyl-L-homocysteine + Precorrin 2 (R03194, EC 2.1.1.107). Catalysed by uroporphyrin-III C-methyltransferase / precorrin-2 dehydrogenase / sirohydrochlorin ferrochelatase: cysG (BB2000_1508), cysG (BB2000_2379); uroporphyrin-III C-methyltransferase: hemX (BB2000_3366).
7. Precorrin 2 <=> Sirohydrochlorin. Precorrin 2 + NAD+ <=> Sirohydrochlorin + NADH + H+ (R03947, EC 1.3.1.76). Catalysed by uroporphyrin-III C-methyltransferase / precorrin-2 dehydrogenase / sirohydrochlorin ferrochelatase: cysG.
8. Sirohydrochlorin <=> Siroheme. Siroheme + 2 H+ <=> Fe2+ + Sirohydrochlorin (R02864, EC 4.99.1.4). Catalysed by uroporphyrin-III C-methyltransferase / precorrin-2 dehydrogenase / sirohydrochlorin ferrochelatase: cysG.

Reaction sequence 22
1. Chorismate <=> 4-Hydroxybenzoate. Reaction R01302 (ubiC), as in step 1 of reaction sequence 16.
2. 4-Hydroxybenzoate + all-trans-Polyprenyl diphosphate <=> 4-Hydroxy-3-polyprenylbenzoate. Reaction R05000 (ubiA), as in step 2 of reaction sequence 16.
3. 4-Hydroxy-3-polyprenylbenzoate <=> 2-Polyprenylphenol. Reaction R04985 (ubiD, ubiX), as in step 3 of reaction sequence 16.
4. 2-Polyprenylphenol <=> 2-Polyprenyl-6-hydroxyphenol. 2-Polyprenylphenol + Prephenate + Acceptor <=> 2-Polyprenyl-6-hydroxyphenol + Phenylpyruvate + CO2 + Reduced acceptor (R13439, EC 1.97.1.15). Catalysed by 2-(all-trans-polyprenyl)phenol 6-hydroxylase (prephenate) UbiU: BB2000_3483; 2-(all-trans-polyprenyl)phenol 6-hydroxylase (prephenate) UbiV: BB2000_3482.
5. 2-Polyprenyl-6-hydroxyphenol <=> 2-Polyprenyl-6-methoxyphenol. Reaction R08769 (ubiG), as in step 5 of reaction sequence 16.
6. 2-Polyprenyl-6-methoxyphenol <=> 2-Methoxy-6-all-trans-polyprenyl-1,4-benzoquinol. 2-Polyprenyl-6-methoxyphenol + Prephenate + Acceptor <=> 2-Methoxy-6-all-trans-polyprenyl-1,4-benzoquinol + Phenylpyruvate + CO2 + Reduced acceptor (R13440, EC 1.97.1.15). Catalysed by 2-(all-trans-polyprenyl)phenol 6-hydroxylase (prephenate) UbiU: BB2000_3483; 2-(all-trans-polyprenyl)phenol 6-hydroxylase (prephenate) UbiV: BB2000_3482.
7. 2-Methoxy-6-all-trans-polyprenyl-1,4-benzoquinol <=> 5-Methoxy-2-methyl-3-(all-trans-polyprenyl)benzene-1,4-diol. Reaction R09737 (ubiE), as in step 7 of reaction sequence 16.
8. 5-Methoxy-2-methyl-3-(all-trans-polyprenyl)benzene-1,4-diol <=> 3-Demethylubiquinol. 5-Methoxy-2-methyl-3-(all-trans-polyprenyl)benzene-1,4-diol + Prephenate + Acceptor <=> 3-Demethylubiquinol + Phenylpyruvate + CO2 + Reduced acceptor (R13441, EC 1.97.1.15). Catalysed by 2-(all-trans-polyprenyl)phenol 6-hydroxylase (prephenate) UbiU: BB2000_3483; 2-(all-trans-polyprenyl)phenol 6-hydroxylase (prephenate) UbiV: BB2000_3482.
9. 3-Demethylubiquinol <=> Ubiquinol. Reaction R12657 (ubiG), as in step 9 of reaction sequence 16.

Reaction sequence 23
1. GTP <=> Formamidopyrimidine nucleoside triphosphate. Reaction R00428 (folE), as in step 1 of reaction sequence 3.
2. Formamidopyrimidine nucleoside triphosphate <=> 2,5-Diaminopyrimidine nucleoside triphosphate. Reaction R05046 (folE), as in step 2 of reaction sequence 3.
3. 2,5-Diaminopyrimidine nucleoside triphosphate <=> 2,5-Diamino-6-(5'-triphosphoryl-3',4'-trihydroxy-2'-oxopentyl)-amino-4-oxopyrimidine. Reaction R05048 (folE), as in step 3 of reaction sequence 3.
4. 2,5-Diamino-6-(5'-triphosphoryl-3',4'-trihydroxy-2'-oxopentyl)-amino-4-oxopyrimidine <=> 7,8-Dihydroneopterin 3'-triphosphate. Reaction R04639 (folE), as in step 4 of reaction sequence 3.
5. 7,8-Dihydroneopterin 3'-triphosphate <=> 6-Carboxy-5,6,7,8-tetrahydropterin. 7,8-Dihydroneopterin 3'-triphosphate + H2O <=> 6-Carboxy-5,6,7,8-tetrahydropterin + Acetaldehyde + Triphosphate (R09959, EC 4.1.2.50). Catalysed by 6-pyruvoyltetrahydropterin/6-carboxytetrahydropterin synthase: BB2000_2383.
6. 6-Carboxy-5,6,7,8-tetrahydropterin <=> 7-Carboxy-7-carbaguanine. 6-Carboxy-5,6,7,8-tetrahydropterin <=> 7-Carboxy-7-carbaguanine + Ammonia (R10002, EC 4.3.99.3). Catalysed by 7-carboxy-7-deazaguanine synthase: BB2000_2384.
7. 7-Carboxy-7-carbaguanine <=> 7-Cyano-7-carbaguanine. 2 ATP + Ammonia + 7-Carboxy-7-carbaguanine <=> 2 AMP + 2 Diphosphate + 7-Cyano-7-carbaguanine (R09978, EC 6.3.4.20). Catalysed by 7-cyano-7-deazaguanine synthase: BB2000_0285.
8. 7-Cyano-7-carbaguanine <=> 7-Aminomethyl-7-carbaguanine. 7-Aminomethyl-7-carbaguanine + 2 NADP+ <=> 7-Cyano-7-carbaguanine + 2 NADPH + 2 H+ (R07605, EC 1.7.1.13). Catalysed by 7-cyano-7-deazaguanine reductase: queF (BB2000_2434).

Reaction sequence 24
1. Phosphoenolpyruvate + D-Erythrose 4-phosphate <=> 2-Dehydro-3-deoxy-D-arabino-heptonate 7-phosphate. Phosphoenolpyruvate + D-Erythrose 4-phosphate + H2O <=> 2-Dehydro-3-deoxy-D-arabino-heptonate 7-phosphate + Orthophosphate (R01826, EC 2.5.1.54). Catalysed by 3-deoxy-7-phosphoheptulonate synthase: aroF (BB2000_0526), aroG (BB2000_0658), aroH (BB2000_1452), aroH (BB2000_2504).
2. 2-Dehydro-3-deoxy-D-arabino-heptonate 7-phosphate <=> 3-Dehydroquinate. 2-Dehydro-3-deoxy-D-arabino-heptonate 7-phosphate <=> 3-Dehydroquinate + Orthophosphate (R03083, EC 4.2.3.4). Catalysed by 3-dehydroquinate synthase: aroB (BB2000_3043).
3. 3-Dehydroquinate <=> 3-Dehydroshikimate. 3-Dehydroquinate <=> 3-Dehydroshikimate + H2O (R03084, EC 4.2.1.10). Catalysed by 3-dehydroquinate dehydratase II: aroQ (BB2000_0072).
4. 3-Dehydroshikimate <=> Shikimate. Shikimate + NADP+ <=> 3-Dehydroshikimate + NADPH + H+ (R02413, EC 1.1.1.25). Catalysed by shikimate dehydrogenase: aroE (BB2000_3318).
5. Shikimate <=> Shikimate 3-phosphate. ATP + Shikimate <=> ADP + Shikimate 3-phosphate (R02412, EC 2.7.1.71). Catalysed by shikimate kinase: aroL (BB2000_0502), aroK (BB2000_3042).
6. Shikimate 3-phosphate <=> 5-O-(1-Carboxyvinyl)-3-phosphoshikimate. Phosphoenolpyruvate + Shikimate 3-phosphate <=> Orthophosphate + 5-O-(1-Carboxyvinyl)-3-phosphoshikimate (R03460, EC 2.5.1.19). Catalysed by 3-phosphoshikimate 1-carboxyvinyltransferase: aroA (BB2000_0784).
7. 5-O-(1-Carboxyvinyl)-3-phosphoshikimate <=> Chorismate. 5-O-(1-Carboxyvinyl)-3-phosphoshikimate <=> Chorismate + Orthophosphate (R01714, EC 4.2.3.5). Catalysed by chorismate synthase: aroC (BB2000_1908).

Reaction sequence 25
1. D-Erythrose 4-phosphate <=> 4-Phospho-D-erythronate. D-Erythrose 4-phosphate + NAD+ + H2O <=> 4-Phospho-D-erythronate + NADH + H+ (R01825, EC 1.2.1.72). Catalysed by D-erythrose 4-phosphate dehydrogenase: epd (BB2000_0392).
2. 4-Phospho-D-erythronate <=> 2-Oxo-3-hydroxy-4-phosphobutanoate. 4-Phospho-D-erythronate + NAD+ <=> 2-Oxo-3-hydroxy-4-phosphobutanoate + NADH + H+ (R04210, EC 1.1.1.290). Catalysed by erythronate-4-phosphate dehydrogenase: pdxB (BB2000_1898).
3. 2-Oxo-3-hydroxy-4-phosphobutanoate <=> O-Phospho-4-hydroxy-L-threonine. O-Phospho-4-hydroxy-L-threonine + 2-Oxoglutarate <=> 2-Oxo-3-hydroxy-4-phosphobutanoate + L-Glutamate (R05085, EC 2.6.1.52). Catalysed by phosphoserine aminotransferase: serC (BB2000_0783).
4. O-Phospho-4-hydroxy-L-threonine <=> 2-Amino-3-oxo-4-phosphonooxybutyrate. O-Phospho-4-hydroxy-L-threonine + NAD+ <=> 2-Amino-3-oxo-4-phosphonooxybutyrate + NADH + H+ (R05681, EC 1.1.1.262). Catalysed by 4-hydroxythreonine-4-phosphate dehydrogenase: pdxA (BB2000_2472).
5. 2-Amino-3-oxo-4-phosphonooxybutyrate <=> 3-Amino-2-oxopropyl phosphate. 2-Amino-3-oxo-4-phosphonooxybutyrate <=> 3-Amino-2-oxopropyl phosphate + CO2 (R07406, EC 1.1.1.262). Catalysed by 4-hydroxythreonine-4-phosphate dehydrogenase: pdxA.
6. 3-Amino-2-oxopropyl phosphate <=> Pyridoxine phosphate. 3-Amino-2-oxopropyl phosphate + 1-Deoxy-D-xylulose 5-phosphate <=> Pyridoxine phosphate + Orthophosphate + 2 H2O (R05838, EC 2.6.99.2). Catalysed by pyridoxine 5-phosphate synthase: pdxJ (BB2000_2002).
7. Pyridoxine phosphate <=> Pyridoxal phosphate. Pyridoxine phosphate + Oxygen <=> Hydrogen peroxide + Pyridoxal phosphate (R00278, EC 1.4.3.5). Catalysed by pyridoxamine 5'-phosphate oxidase: pdxH (BB2000_1410).

Reaction sequence 26
1. D-Fructose 6-phosphate <=> D-Glucosamine 6-phosphate. L-Glutamine + D-Fructose 6-phosphate <=> L-Glutamate + D-Glucosamine 6-phosphate (R00768, EC 2.6.1.16). Catalysed by glutamine---fructose-6-phosphate transaminase (isomerizing): glmS (BB2000_3083).
2. D-Glucosamine 6-phosphate <=> alpha-D-Glucosamine 1-phosphate. alpha-D-Glucosamine 1-phosphate <=> D-Glucosamine 6-phosphate (R02060, EC 5.4.2.10). Catalysed by phosphoglucosamine mutase: glmM (BB2000_3454).
3. alpha-D-Glucosamine 1-phosphate <=> N-Acetyl-alpha-D-glucosamine 1-phosphate. Acetyl-CoA + alpha-D-Glucosamine 1-phosphate <=> CoA + N-Acetyl-alpha-D-glucosamine 1-phosphate (R05332, EC 2.3.1.157). Catalysed by bifunctional UDP-N-acetylglucosamine pyrophosphorylase / glucosamine-1-phosphate N-acetyltransferase: glmU (BB2000_3082).
4. N-Acetyl-alpha-D-glucosamine 1-phosphate <=> UDP-N-acetyl-alpha-D-glucosamine. UTP + N-Acetyl-alpha-D-glucosamine 1-phosphate <=> Diphosphate + UDP-N-acetyl-alpha-D-glucosamine (R00416, EC 2.7.7.23). Catalysed by bifunctional UDP-N-acetylglucosamine pyrophosphorylase / glucosamine-1-phosphate N-acetyltransferase: glmU.
5. UDP-N-acetyl-alpha-D-glucosamine <=> UDP-N-acetyl-3-(1-carboxyvinyl)-D-glucosamine. Phosphoenolpyruvate + UDP-N-acetyl-alpha-D-glucosamine <=> UDP-N-acetyl-3-(1-carboxyvinyl)-D-glucosamine + Orthophosphate (R00660, EC 2.5.1.7). Catalysed by UDP-N-acetylglucosamine 1-carboxyvinyltransferase: murA (BB2000_0104).
6. UDP-N-acetyl-3-(1-carboxyvinyl)-D-glucosamine <=> UDP-N-acetylmuramate. UDP-N-acetylmuramate + NAD+ <=> UDP-N-acetyl-3-(1-carboxyvinyl)-D-glucosamine + NADH + H+ (R03191, EC 1.3.1.98). Catalysed by UDP-N-acetylmuramate dehydrogenase: murB (BB2000_3272). Alternatively: UDP-N-acetylmuramate + NADP+ <=> UDP-N-acetyl-3-(1-carboxyvinyl)-D-glucosamine + NADPH + H+ (R03192, EC 1.3.1.98). Catalysed by UDP-N-acetylmuramate dehydrogenase: murB.

Reaction sequence 27
1. Chorismate <=> Anthranilate. Chorismate + Ammonia <=> Anthranilate + Pyruvate + H2O (R00985, EC 4.1.3.27). Catalysed by anthranilate synthase component I: trpE (BB2000_1363); anthranilate synthase component II: trpD (BB2000_1364). Alternatively: Chorismate + L-Glutamine <=> Anthranilate + Pyruvate + L-Glutamate (R00986, EC 4.1.3.27). Catalysed by anthranilate synthase component I: trpE; anthranilate synthase component II: trpD.
2. Anthranilate <=> N-(5-Phospho-D-ribosyl)anthranilate. N-(5-Phospho-D-ribosyl)anthranilate + Diphosphate <=> Anthranilate + 5-Phospho-alpha-D-ribose 1-diphosphate (R01073, EC 2.4.2.18). Catalysed by anthranilate phosphoribosyltransferase: trpD (BB2000_1365).
3. N-(5-Phospho-D-ribosyl)anthranilate <=> 1-(2-Carboxyphenylamino)-1-deoxy-D-ribulose 5-phosphate (R03509, EC 5.3.1.24). Catalysed by indole-3-glycerol phosphate synthase / phosphoribosylanthranilate isomerase: trpC (BB2000_1366).
4. 1-(2-Carboxyphenylamino)-1-deoxy-D-ribulose 5-phosphate <=> Indoleglycerol phosphate. 1-(2-Carboxyphenylamino)-1-deoxy-D-ribulose 5-phosphate <=> Indoleglycerol phosphate + CO2 + H2O (R03508, EC 4.1.1.48). Catalysed by indole-3-glycerol phosphate synthase / phosphoribosylanthranilate isomerase: trpC.
5. Indoleglycerol phosphate <=> L-Tryptophan. L-Serine + Indoleglycerol phosphate <=> L-Tryptophan + D-Glyceraldehyde 3-phosphate + H2O (R02722, EC 4.2.1.20). Catalysed by tryptophan synthase alpha chain: trpA (BB2000_1368); tryptophan synthase beta chain: trpB (BB2000_1367).

Reaction sequence 28
1. L-Glutamine <=> Carbamoyl phosphate. 2 ATP + L-Glutamine + HCO3- + H2O <=> 2 ADP + Orthophosphate + L-Glutamate + Carbamoyl phosphate (R00575, EC 6.3.5.5). Catalysed by carbamoyl-phosphate synthase large subunit: carB (BB2000_0187); carbamoyl-phosphate synthase small subunit: carA (BB2000_0186).
2. Carbamoyl phosphate <=> N-Carbamoyl-L-aspartate. Carbamoyl phosphate + L-Aspartate <=> Orthophosphate + N-Carbamoyl-L-aspartate (R01397, EC 2.1.3.2). Catalysed by aspartate carbamoyltransferase catalytic subunit: pyrB (BB2000_3495); aspartate carbamoyltransferase regulatory subunit: pyrI (BB2000_3494).
3. N-Carbamoyl-L-aspartate <=> (S)-Dihydroorotate. (S)-Dihydroorotate + H2O <=> N-Carbamoyl-L-aspartate (R01993, EC 3.5.2.3). Catalysed by dihydroorotase: pyrC (BB2000_1778).
4. (S)-Dihydroorotate <=> Orotate. (S)-Dihydroorotate + Quinone <=> Orotate + Hydroquinone (R01868, EC 1.3.5.2). Catalysed by dihydroorotate dehydrogenase: pyrD (BB2000_0839).
5. Orotate + 5-Phospho-alpha-D-ribose 1-diphosphate <=> Orotidine 5'-phosphate. Orotidine 5'-phosphate + Diphosphate <=> Orotate + 5-Phospho-alpha-D-ribose 1-diphosphate (R01870, EC 2.4.2.10). Catalysed by orotate phosphoribosyltransferase: pyrE (BB2000_3162).
6. Orotidine 5'-phosphate <=> UMP. Orotidine 5'-phosphate <=> UMP + CO2 (R00965, EC 4.1.1.23). Catalysed by orotidine-5'-phosphate decarboxylase: pyrF (BB2000_1333).

Reaction sequence 29
1. Acetyl-CoA + Oxaloacetate <=> Citrate. Reaction R00351 (gltA), as in step 1 of reaction sequence 4.
2. Citrate <=> cis-Aconitate. Reaction R01325 (acnA, acnB), as in step 2 of reaction sequence 4.
3. cis-Aconitate <=> Isocitrate. Reaction R01900 (acnA, acnB), as in step 2 of reaction sequence 4.
4. Isocitrate <=> Glyoxylate. Isocitrate <=> Succinate + Glyoxylate (R00479, EC 4.1.3.1). Catalysed by isocitrate/methylisocitrate lyase: aceA (BB2000_2768).
5. Acetyl-CoA + Glyoxylate <=> (S)-Malate. (S)-Malate + CoA <=> Acetyl-CoA + H2O + Glyoxylate (R00472, EC 2.3.3.9). Catalysed by malate synthase: aceB (BB2000_2769).
6. (S)-Malate <=> Oxaloacetate. Reaction R00342 (mdh), as in step 10 of reaction sequence 4.

Reaction sequence 30
1. UDP-glucose <=> UDP-glucuronate. UDP-glucose + H2O + 2 NAD+ <=> UDP-glucuronate + 2 NADH + 2 H+ (R00286, EC 1.1.1.22). Catalysed by UDPglucose 6-dehydrogenase: ugd (BB2000_3201).
2. UDP-glucuronate <=> UDP-L-Ara4O. UDP-glucuronate + NAD+ <=> UDP-L-Ara4O + CO2 + NADH + H+ (R07658, EC 1.1.1.305). Catalysed by UDP-4-amino-4-deoxy-L-arabinose formyltransferase / UDP-glucuronic acid dehydrogenase (UDP-4-keto-hexauronic acid decarboxylating): arnA (BB2000_1082).
3. UDP-L-Ara4O <=> UDP-L-Ara4N. UDP-L-Ara4O + L-Glutamate <=> UDP-L-Ara4N + 2-Oxoglutarate (R07659, EC 2.6.1.87). Catalysed by UDP-4-amino-4-deoxy-L-arabinose-oxoglutarate aminotransferase: arnB (BB2000_1080).
4. UDP-L-Ara4N <=> UDP-L-Ara4FN. 10-Formyltetrahydrofolate + UDP-L-Ara4N <=> Tetrahydrofolate + UDP-L-Ara4FN (R07660, EC 2.1.2.13). Catalysed by UDP-4-amino-4-deoxy-L-arabinose formyltransferase / UDP-glucuronic acid dehydrogenase (UDP-4-keto-hexauronic acid decarboxylating): arnA.
5. UDP-L-Ara4FN <=> Undecaprenyl phosphate alpha-L-Ara4FN. UDP-L-Ara4FN + di-trans,poly-cis-Undecaprenyl phosphate <=> Undecaprenyl phosphate alpha-L-Ara4FN + UDP (R07661, EC 2.4.2.53). Catalysed by undecaprenyl-phosphate 4-deoxy-4-formamido-L-arabinose transferase: arnC (BB2000_1081).
6. Undecaprenyl phosphate alpha-L-Ara4FN <=> Undecaprenyl phosphate alpha-L-Ara4N. Undecaprenyl phosphate alpha-L-Ara4FN + H2O <=> Undecaprenyl phosphate alpha-L-Ara4N + Formate (R07662, EC 3.5.1.-). Catalysed by undecaprenyl phosphate-alpha-L-ara4FN deformylase: BB2000_1083.

Reaction sequence 31
1. UDP <=> dUDP. Reaction R02018 (nrdE, nrdA, nrdF, nrdB), as in step 7 of reaction sequence 19.
2. dUDP <=> dUTP. Reaction R02331 (ndk), as in step 8 of reaction sequence 19.
3. dUTP <=> dUMP. dUTP + H2O <=> dUMP + Diphosphate (R02100, EC 3.6.1.23). Catalysed by dUTP diphosphatase: dut (BB2000_3164).
4. dUMP <=> dTMP. dUMP + 5,10-Methylenetetrahydrofolate <=> Dihydrofolate + dTMP (R02101, EC 2.1.1.45). Catalysed by thymidylate synthase: thyA (BB2000_2457).
5. dTMP <=> dTDP. ATP + dTMP <=> ADP + dTDP (R02094, EC 2.7.4.9). Catalysed by dTMP kinase: tmk (BB2000_0984).
6. dTDP <=> dTTP. ATP + dTDP <=> ADP + dTTP (R02093, EC 2.7.4.6). Catalysed by nucleoside-diphosphate kinase: ndk.

Reaction sequence 32
1. L-Glutamate <=> N-Acetyl-L-glutamate. Acetyl-CoA + L-Glutamate <=> CoA + N-Acetyl-L-glutamate (R00259, EC 2.3.1.1). Catalysed by amino-acid N-acetyltransferase: argA (BB2000_2448).
2. N-Acetyl-L-glutamate <=> N-Acetyl-L-glutamate 5-phosphate. ATP + N-Acetyl-L-glutamate <=> ADP + N-Acetyl-L-glutamate 5-phosphate (R02649, EC 2.7.2.8). Catalysed by acetylglutamate kinase: argB (BB2000_3256).
3. N-Acetyl-L-glutamate 5-phosphate <=> N-Acetyl-L-glutamate 5-semialdehyde. N-Acetyl-L-glutamate 5-semialdehyde + Orthophosphate + NADP+ <=> N-Acetyl-L-glutamate 5-phosphate + NADPH + H+ (R03443, EC 1.2.1.38). Catalysed by N-acetyl-gamma-glutamyl-phosphate reductase: argC (BB2000_3255).
4. N-Acetyl-L-glutamate 5-semialdehyde <=> N-Acetylornithine. N-Acetylornithine + 2-Oxoglutarate <=> N-Acetyl-L-glutamate 5-semialdehyde + L-Glutamate (R02283, EC 2.6.1.11). Catalysed by acetylornithine/N-succinyldiaminopimelate aminotransferase: argD.
5. N-Acetylornithine <=> L-Ornithine. N-Acetylornithine + H2O <=> Acetate + L-Ornithine (R00669, EC 3.5.1.16). Catalysed by acetylornithine deacetylase: argE (BB2000_3254).

Reaction sequence 33
1. IMP <=> Xanthosine 5'-phosphate. IMP + NAD+ + H2O <=> Xanthosine 5'-phosphate + NADH + H+ (R01130, EC 1.1.1.205). Catalysed by IMP dehydrogenase: guaB (BB2000_1634).
2. Xanthosine 5'-phosphate <=> GMP. ATP + Xanthosine 5'-phosphate + Ammonia <=> AMP + Diphosphate + GMP (R01230, EC 6.3.5.2). Catalysed by GMP synthase (glutamine-hydrolysing): guaA (BB2000_1633). Alternatively: ATP + Xanthosine 5'-phosphate + L-Glutamine + H2O <=> AMP + Diphosphate + GMP + L-Glutamate (R01231, EC 6.3.5.2). Catalysed by GMP synthase (glutamine-hydrolysing): guaA.
3. GMP <=> GDP. ATP + GMP <=> ADP + GDP (R00332, EC 2.7.4.8). Catalysed by guanylate kinase: gmk (BB2000_2878).
4. GDP <=> GTP. ATP + GDP <=> ADP + GTP (R00330, EC 2.7.4.6). Catalysed by nucleoside-diphosphate kinase: ndk.

Reaction sequence 34
1. UMP <=> UDP. ATP + UMP <=> ADP + UDP (R00158, EC 2.7.4.22). Catalysed by uridylate kinase: pyrH (BB2000_2420).
2. UDP <=> UTP. ATP + UDP <=> ADP + UTP (R00156, EC 2.7.4.6). Catalysed by nucleoside-diphosphate kinase: ndk.
3. UTP <=> CTP. ATP + UTP + Ammonia <=> ADP + Orthophosphate + CTP (R00571, EC 6.3.4.2). Catalysed by CTP synthase: pyrG (BB2000_0370). Alternatively: ATP + UTP + L-Glutamine + H2O <=> ADP + Orthophosphate + CTP + L-Glutamate (R00573, EC 6.3.4.2). Catalysed by CTP synthase: pyrG.
4. CTP <=> CDP. ATP + CDP <=> ADP + CTP (R00570, EC 2.7.4.6). Catalysed by nucleoside-diphosphate kinase: ndk.

Reaction sequence 35
1. Sedoheptulose 7-phosphate <=> D-glycero-beta-D-manno-Heptose 7-phosphate (R05645, EC 5.3.1.28). Catalysed by D-sedoheptulose 7-phosphate isomerase: gmhA (BB2000_0481).
2. D-glycero-beta-D-manno-Heptose 7-phosphate <=> D-glycero-beta-D-manno-Heptose 1,7-bisphosphate. ATP + D-glycero-beta-D-manno-Heptose 7-phosphate <=> ADP + D-glycero-beta-D-manno-Heptose 1,7-bisphosphate (R05646, EC 2.7.1.167). Catalysed by D-beta-D-heptose 7-phosphate kinase / D-beta-D-heptose 1-phosphate adenosyltransferase: rfaE (BB2000_2494).
3. D-glycero-beta-D-manno-Heptose 1,7-bisphosphate <=> D-glycero-beta-D-manno-Heptose 1-phosphate. D-glycero-beta-D-manno-Heptose 1,7-bisphosphate + H2O <=> D-glycero-beta-D-manno-Heptose 1-phosphate + Orthophosphate (R05647, EC 3.1.3.82). Catalysed by D-glycero-D-manno-heptose 1,7-bisphosphate phosphatase: gmhB (BB2000_2395).
4. D-glycero-beta-D-manno-Heptose 1-phosphate <=> ADP-D-glycero-beta-D-manno-heptose. ATP + D-glycero-beta-D-manno-Heptose 1-phosphate <=> Diphosphate + ADP-D-glycero-beta-D-manno-heptose (R05644, EC 2.7.7.70). Catalysed by D-beta-D-heptose 7-phosphate kinase / D-beta-D-heptose 1-phosphate adenosyltransferase: rfaE.
5. ADP-D-glycero-beta-D-manno-heptose <=> ADP-L-glycero-beta-D-manno-heptose (R05176, EC 5.1.3.20). Catalysed by ADP-L-glycero-D-manno-heptose 6-epimerase: rfaD (BB2000_3186).

Reaction sequence 36
1. L-Valine <=> 3-Methyl-2-oxobutanoic acid. Reaction R01214 (ilvE), as in step 5 of reaction sequence 7.
2. 3-Methyl-2-oxobutanoic acid <=> 2-Dehydropantoate. 5,10-Methylenetetrahydrofolate + 3-Methyl-2-oxobutanoic acid + H2O <=> Tetrahydrofolate + 2-Dehydropantoate (R01226, EC 2.1.2.11). Catalysed by 3-methyl-2-oxobutanoate hydroxymethyltransferase: panB (BB2000_0355).
3. 2-Dehydropantoate <=> (R)-Pantoate. (R)-Pantoate + NADP+ <=> 2-Dehydropantoate + NADPH + H+ (R02472, EC 1.1.1.169). Catalysed by 2-dehydropantoate 2-reductase: panE (BB2000_0260).
4. New starting compound: L-Aspartate <=> beta-Alanine. L-Aspartate <=> beta-Alanine + CO2 (R00489, EC 4.1.1.11, 4.1.1.15). Catalysed by aspartate 1-decarboxylase: panD (BB2000_0353); glutamate decarboxylase: gadB (BB2000_1435).

This pathway is Metabolic pathways - Proteus mirabilis BB2000.
KEGG pathway pmib01100
